525381.4 (emmamglass/PATHGENN): Nitrogen metabolism
Organism: Streptococcus pneumoniae TCH8431/19A
4 reactions and 6 genes.
The model file names no subsystems; reactions are grouped by the subsystem or pathway that their identifiers have in BiGG, VMH, KEGG or MetaCyc, so a group may be only a fragment of its pathway.
Identifiers like amij:EQM06_11510 are KEGG genes, often of other species, which seem to stand in for this genome's matching genes.

- Ethylnitronate + O2 + H+ + FMNH2 ⇌ Acetaldehyde + Nitrite + H2O + FMN in the cytosol. ethylnitronate:oxygen 2-oxidoreductase (nitrite-forming) (EC 1.13.12.16), encoded by amij:EQM06_11510.
- 3 NADH + 4 H+ + Nitrite → NH4OH + H2O + 3 NAD in the cytosol. ammonium-hydroxide:NADP+ oxidoreductase (EC 1.7.1.4), encoded by hpk:Hprae_0884.
- 7 H+ + Nitrite + 6 Reducedferredoxin ⇌ 2 H2O + NH3 + 6 Oxidizedferredoxin in the cytosol. Ferredoxin--Nitrite Reductase, Putative (EC 1.7.7.1), no gene assigned.
- Carbamate + ATP ⇌ ADP + Carbamoylphosphate in the cytosol. ATP:carbamate phosphotransferase (EC 2.7.2.2), encoded by spn:SP_1275 or haxi:HAALTHF_04080n or spn:SP_1276 or spn:SP_2151.